AGORA2 Bacillus cereus AH1271: Histidine metabolism
Organism: Bacillus cereus AH1271
20 reactions and 35 genes.

1. 4-imidazolone-5-propanoate:oxygen oxidoreductase
   Hydrogen peroxide + Hydantoin-5-propionate ⇌ 4-Imidazolone-5-propanoate + Water + O2  (cytosol)
   Genes: WP_000941747.1

2. Imidazolonepropionase, EC 3.5.2.7
   4-Imidazolone-5-propanoate + Water → N-Formimidoyl-L-glutamate + proton  (cytosol)
   Genes: (WP_000887547.1 or BCERE0028_RS16390) or (BCERE0028_RS01080 or WP_000711573.1 or WP_000055493.1)

3. formimidoylglutamase, EC 3.5.3.8
   N-Formimidoyl-L-glutamate + Water + proton → Formamide + L-glutamate  (cytosol)
   Genes: BCERE0028_RS16395 or BCERE0028_RS01440

4. Histidinol-phosphate aminotransferase (EC 2.6.1.9)
   2-Oxoglutarate + L-Histidinol phosphate ⇌ L-glutamate + 3-(Imidazol-4-yl)-2-oxopropyl phosphate  (cytosol)
   Genes: 526992.3.451_9.peg or 526992.3.4909_9.peg

5. ATP phosphoribosyltransferase, EC 2.4.2.17
   ATP + 5-Phospho-alpha-D-ribose 1-diphosphate → Diphosphate + 1-(5-Phosphoribosyl)-ATP  (cytosol)
   Genes: 526992.3.4793_2.peg or 526992.3.4794_1.peg

6. phosphoribosyl-ATP pyrophosphatase, EC 3.6.1.31
   Water + 1-(5-Phosphoribosyl)-ATP → proton + Diphosphate + 1-(5-Phosphoribosyl)-AMP  (cytosol)
   Genes: 526992.3.4801_4.peg

7. phosphoribosyl-AMP cyclohydrolase, EC 3.5.4.19
   Water + 1-(5-Phosphoribosyl)-AMP → 1-(5-Phosphoribosyl)-5-[(5-phosphoribosylamino)methylideneamino]imidazole-4-carboxamide  (cytosol)
   Genes: 526992.3.4800_5.peg

8. 1-(5-phosphoribosyl)-5-[(5-phosphoribosylamino)methylideneamino)imidazole-4-carboxamide isomerase, EC 5.3.1.16
   1-(5-Phosphoribosyl)-5-[(5-phosphoribosylamino)methylideneamino]imidazole-4-carboxamide ⇌ 5-[(5-phospho-1-deoxyribulos-1-ylamino)methylideneamino]-1-(5-phosphoribosyl)imidazole-4-carboxamide  (cytosol)
   Genes: 526992.3.4798_6.peg

9. Imidazole-glycerol-3-phosphate synthase, EC 2.4.2.-
   L-glutamine + 5-[(5-phospho-1-deoxyribulos-1-ylamino)methylideneamino]-1-(5-phosphoribosyl)imidazole-4-carboxamide → 5-Amino-1-(5-Phospho-D-ribosyl)imidazole-4-carboxamide + D-erythro-1-(Imidazol-4-yl)glycerol 3-phosphate + L-glutamate + proton  (cytosol)
   Genes: 526992.3.4797_7.peg

10. imidazoleglycerol-phosphate dehydratase, EC 4.2.1.19
   D-erythro-1-(Imidazol-4-yl)glycerol 3-phosphate → Water + 3-(Imidazol-4-yl)-2-oxopropyl phosphate  (cytosol)
   Genes: 526992.3.4796_8.peg

11. histidinol-phosphatase, EC 3.1.3.15
   Water + L-Histidinol phosphate → L-Histidinol + hydrogenphosphate  (cytosol)
   Genes: 526992.3.4802_11.peg or 526992.3.5653_14.peg or 526992.3.83_14.peg

12. histidinol dehydrogenase, EC 1.1.1.23
   Water + L-Histidinol + 2 Nicotinamide adenine dinucleotide → 3 proton + L-histidine + 2 Nicotinamide adenine dinucleotide - reduced  (cytosol)
   Genes: 526992.3.4795_15.peg

13. Formation of Methyl-Histidine
   S-Adenosyl-L-methionine + L-histidine ⇌ 3-Methylhistidine + S-Adenosyl-L-homocysteine + proton  (cytosol)
   Genes: BCERE0028_RS05580 or WP_000428860.1

14. Histidase, EC 4.3.1.3
   L-histidine → Ammonium + Urocanate  (cytosol)
   Genes: WP_000631837.1 or BCERE0028_RS16380

15. Urocanase, EC 4.2.1.49
   Water + Urocanate → 4-Imidazolone-5-propanoate  (cytosol)
   Genes: BCERE0028_RS16385 or WP_000416710.1

16. L-histidinol:NAD+ oxidoreductase
   L-Histidinol + Nicotinamide adenine dinucleotide ⇌ proton + L-Histidinal + Nicotinamide adenine dinucleotide - reduced  (cytosol)
   Genes: (BCERE0028_RS06545 or WP_000406984.1) or (WP_000406984.1 or BCERE0028_RS06545)

17. L-histidinal:NAD+ oxidoreductase
   Water + L-Histidinal + Nicotinamide adenine dinucleotide → 2 proton + L-histidine + Nicotinamide adenine dinucleotide - reduced  (cytosol)
   Genes: (WP_000406984.1 or BCERE0028_RS06545) or (BCERE0028_RS06545 or WP_000406984.1)

18. Imidazole Acetaldeyde Dehydrogenase, EC 1.2.1.3
   Water + imidazole-4-acetaldehyde + Nicotinamide adenine dinucleotide → 2 proton + imidazol-4-ylacetate + Nicotinamide adenine dinucleotide - reduced  (cytosol)
   Genes: BCERE0028_RS16190 or BCERE0028_RS05935 or WP_000116790.1 or WP_000716434.1

19. iad[c] amidohydrolase, EC 3.5.1.4
   Water + Indole-3-acetamide → indole-3-acetate + Ammonium  (cytosol)
   Genes: BCERE0028_RS18865

20. N-Formyl-L-aspartate amidohydrolase
   Water + N-Formyl-L-aspartate ⇌ L-aspartate + Formate  (cytosol)
   Genes: BCERE0028_RS10420

Genes: BCERE0028_RS05580, WP_000428860.1, WP_000941747.1, 526992.3.4793_2.peg, 526992.3.4794_1.peg, BCERE0028_RS16395, BCERE0028_RS01440, WP_000631837.1, BCERE0028_RS16380, 526992.3.4795_15.peg, BCERE0028_RS06545, WP_000406984.1, 526992.3.4802_11.peg, 526992.3.5653_14.peg, 526992.3.83_14.peg, 526992.3.451_9.peg, 526992.3.4909_9.peg, 526992.3.4797_7.peg, 526992.3.4796_8.peg, BCERE0028_RS16190, BCERE0028_RS05935, WP_000116790.1, WP_000716434.1, BCERE0028_RS18865, WP_000887547.1, BCERE0028_RS16390, BCERE0028_RS01080, WP_000711573.1, WP_000055493.1, BCERE0028_RS10420, 526992.3.4800_5.peg, 526992.3.4801_4.peg, 526992.3.4798_6.peg, BCERE0028_RS16385, WP_000416710.1